Ascorbate and aldarate metabolism in Blautia producta ATCC 27340 = DSM 2950
Subsystem of 1121114.32 (emmamglass/ProbioticsAndWomensHealth), a genome-scale metabolic model of Blautia producta ATCC 27340 = DSM 2950. It holds 4 reactions and 8 genes.
The model file names no subsystems; reactions are grouped by the subsystem or pathway that their identifiers have in BiGG, VMH, KEGG or MetaCyc, so a group may be only a fragment of its pathway.
Gene identifiers with a prefix, such as bprl:CL2_28450, appear to be sequence matches in KEGG and can belong to other species.

1. L-ascorbate 6-phosphate lactonase (rxn07492_c), EC 3.1.1.-
   L-Ascorbate 6-phosphate + H2O ⇌ 3-keto-L-gulonate-6-phosphate  (cytosol)
   Genes: bprl:CL2_28450

2. D-Glucuronolactone:NAD+ oxidoreductase (rxn02122_c), EC 1.2.1.3
   Glucurone + 2 H2O + NAD ⇌ D-Glucarate + NADH + 3 H+  (cytosol)
   Genes: byl:A4V09_09965

3. L-Galactose:Nad+ 1-Oxidoreductase (rxn07490_c), EC 1.1.1.122, 1.1.1.316
   L-Galactose + NAD ⇌ L-Galactono-1,4-lactone + NADH + H+  (cytosol)
   Genes: axl:AXY_03780 or cohn:KCTCHS21_21120 or ccz:CCALI_02601 or oar:OA238_c17920 or palb:EJC50_05875

4. L-Gulono-1,4-lactone lactonohydrolase (rxn32924_c), EC 3.1.1.17, 3.1.1.25
   L-Gulonolactone + H2O ⇌ Gulonate + H+  (cytosol)
   Genes: rbi:RB2501_06980